Arginine and proline metabolism in Enterococcus faecalis ATCC 35038
Subsystem of AGORA2 Enterococcus faecalis ATCC 35038, a genome-scale metabolic model of Enterococcus faecalis ATCC 35038, version 2.01. It holds 24 reactions and 40 genes.

1. 5-deoxyadenosine nuclosidase
   5-Deoxyadenosine + H2O => 5-deoxyribose + Adenine  (cytosol)

2. Adenosylmethionine Decarboxylase, EC 4.1.1.50
   S-Adenosyl-L-methionine + H+ => S-Adenosylmethioninamine + CO2  (cytosol)

3. Agmantine deiminase, EC 3.5.3.12
   agmatinium(2+) + H2O => N-Carbamoylputrescine + Ammonium  (cytosol)
   Genes: WP_002364800.1 or WMK_RS06550

4. Arginine deiminase, EC 3.5.3.6
   L-arginine + H2O => L-citrulline + Ammonium  (cytosol)
   Genes: (WMK_RS04185 or WP_002356129.1) or (WMK_RS04185 or WP_002356129.1)

5. Carbamate kinase, EC 2.7.2.2
   ATP + CO2 + Ammonium <=> ADP + Carbamoyl phosphate + 2 H+  (cytosol)
   Genes: WP_002362589.1 or WP_002355590.1 or WMK_RS04195 or WMK_RS05530 or WMK_RS14860 or WMK_RS06555

6. N-acetylornithine carbamoyltransferase, EC 2.1.3.9
   N(2)-acetyl-L-ornithine + Carbamoyl phosphate => N-Acetyl-L-citrulline + phosphate  (cytosol)
   Genes: WMK_RS10650 or WP_002380305.1

7. L-Erythro-4-Hydroxyglutamate:2-Oxoglutarate Aminotransferase, EC 2.6.1.1
   2-Oxoglutarate + erythro-4-hydroxy-L-glutamate(1-) => 4-hydroxy-2-oxoglutarate(2-) + L-glutamate  (cytosol)
   Genes: WP_002359774.1 or WMK_RS14165 or WP_002397948.1 or WMK_RS07275 or WMK_RS04240

8. 2-dehydro-3-deoxy-phosphogluconate aldolase, EC 4.1.2.14
   4-hydroxy-2-oxoglutarate(2-) <=> glyoxylate + Pyruvate  (cytosol)
   Genes: ((WMK_RS05715 or WMK_RS17095) and (WMK_RS17095 or WMK_RS05715 or WP_002359031.1)) or (WMK_RS17095 or WP_002359031.1 or WMK_RS05715)

9. glutamate 5-kinase, EC 2.7.2.11
   ATP + L-glutamate => ADP + L-Glutamate 5-phosphate  (cytosol)
   Genes: 1169290.3.96.peg

10. Glutamate-5-semialdehyde dehydrogenase, reversible, EC 1.2.1.41
   L-Glutamate 5-phosphate + H+ + NADPH <=> L-Glutamate 5-semialdehyde + NADP+ + phosphate  (cytosol)
   Genes: 1169290.3.95.peg

11. ornithine transacetylase, EC 2.3.1.35
   N(2)-acetyl-L-ornithine + L-glutamate <=> N-acetyl-L-glutamate(2-) + Ornithine  (cytosol)
   Genes: 1169290.3.2235_17.peg or 1169290.3.2719_17.peg

12. L-Arginine:glycine amidinotransferase
   4-Aminobutanoate + L-arginine <=> 4-Guanidinobutanoate + Ornithine  (cytosol)
   Genes: WMK_RS03490

13. 4-Guanidinobutanoate amidinohydrolase
   4-Guanidinobutanoate + H2O <=> 4-Aminobutanoate + Urea  (cytosol)
   Genes: WMK_RS08210 or WMK_RS05495 or WMK_RS08215 or WMK_RS05550

14. ornithine cyclodeaminase, EC 4.3.1.12
   Ornithine => Ammonium + L-proline  (cytosol)
   Genes: 1169290.3.167.peg

15. L-ProlineNADP+ 5-oxidoreductase, EC 1.5.1.2
   NADP+ + L-proline <=> 1-Pyrroline-5-carboxylate + 2 H+ + NADPH  (cytosol)
   Genes: WP_002397928.1 or WP_002398031.1 or WMK_RS07610 or WMK_RS14370

16. L-ProlineNAD+ 5-Oxidoreductase, EC 1.5.1.2, 1.5.99.8
   NAD+ + L-proline => 1-Pyrroline-5-carboxylate + 2 H+ + NADH  (cytosol)
   Genes: WMK_RS07610 or WMK_RS14370 or WP_002398031.1 or WP_002397928.1

17. ornithine transaminase, EC 2.6.1.13
   2-Oxoglutarate + Ornithine => L-Glutamate 5-semialdehyde + L-glutamate  (cytosol)

18. gamma-glutamyl-gamma aminobutyric acid dehydrogenase, EC 1.2.1.-
   gamma-glutamyl-gamma-butyraldehyde + H2O + NADP+ <=> gamma-glutamyl-gamma aminobutyric acid + 2 H+ + NADPH  (cytosol)
   Genes: WMK_RS08980 or WP_002397810.1

19. Gamma-glutamyl-gamma aminobutyric acid dehydrogenase, NAD, EC 1.2.1.-
   gamma-glutamyl-gamma-butyraldehyde + H2O + NAD+ <=> gamma-glutamyl-gamma aminobutyric acid + 2 H+ + NADH  (cytosol)
   Genes: WMK_RS08980 or WP_002397810.1

20. Glutathionylspermidine amidase, EC 3.5.1.78
   Glutathionylspermidine + H2O => Reduced glutathione + Spermidine  (cytosol)
   Genes: WP_002389547.1

21. Spermidine:putrescine 4-aminobutyltransferase
   Putrescine + Spermidine <=> trimethylenediaminium + Homospermidine  (cytosol)
   Genes: WP_002398526.1 or WP_002358342.1

22. Putrescine:putrescine 4-aminobutyltransferase (ammonia-forming)
   2 Putrescine <=> Homospermidine + Ammonium  (cytosol)
   Genes: WP_002358342.1 or WP_002398526.1

23. methylthioadenosine nucleosidase, EC 3.2.2.16
   5-Methylthioadenosine + H2O => 5-Methylthio-D-ribose + Adenine  (cytosol)
   Genes: WMK_RS15415 and WMK_RS15415

24. Succinylarginine dihydrolase, EC 2.6.1.69
   2 H2O + 2 H+ + N2-Succinyl-L-arginine => CO2 + 2 Ammonium + N2-Succinyl-L-ornithine  (cytosol)
   Genes: WP_002356129.1 or WMK_RS04185